Mada106 (Talon-Jost/SynCom): 4-nitrotoluene degradation I
Organism: an organism or community that the file does not name
5 reactions and 11 genes.

1. Benzaldehyde:NAD+ oxidoreductase (rxn01032_c0), EC 1.2.1.29
   H2O + NAD + Benzaldehyde <-> 2 H+ + NADH + Benzoate  (cytosol)
   Genes: gnl_DSMZ_unitig_0_quiver_consensus_1021363_1022832 or gnl_DSMZ_unitig_0_quiver_consensus_1032980_1034398 or gnl_DSMZ_unitig_0_quiver_consensus_1567961_1566486 or gnl_DSMZ_unitig_0_quiver_consensus_2459042_2457567 or gnl_DSMZ_unitig_0_quiver_consensus_2879809_2881311 or gnl_DSMZ_unitig_0_quiver_consensus_3071914_3070475

2. Gentisate aldehyde:NAD+ oxidoreductase (rxn01918_c0), EC 1.2.1.29
   H2O + NAD + Gentisate aldehyde <-> 2 H+ + NADH + Gentisate  (cytosol)
   Genes: gnl_DSMZ_unitig_0_quiver_consensus_1021363_1022832 or gnl_DSMZ_unitig_0_quiver_consensus_1032989_1034404 or gnl_DSMZ_unitig_0_quiver_consensus_1567961_1566486 or gnl_DSMZ_unitig_0_quiver_consensus_2459018_2457528 or gnl_DSMZ_unitig_0_quiver_consensus_2879809_2881311 or gnl_DSMZ_unitig_0_quiver_consensus_3071914_3070475

3. 4-Hydroxyphenylacetaldehyde:NAD+ oxidoreductase (rxn01943_c0), EC 1.2.1.29
   H2O + NAD + 4-Hydroxyphenylacetaldehyde <-> 2 H+ + NADH + 4-Hydroxyphenylacetate  (cytosol)
   Genes: gnl_DSMZ_unitig_0_quiver_consensus_1021417_1022817 or gnl_DSMZ_unitig_0_quiver_consensus_1032932_1034392 or gnl_DSMZ_unitig_0_quiver_consensus_1567961_1566486 or gnl_DSMZ_unitig_0_quiver_consensus_2459042_2457567 or gnl_DSMZ_unitig_0_quiver_consensus_2879809_2881311 or gnl_DSMZ_unitig_0_quiver_consensus_3071947_3070475

4. 3,4-Dihydroxyphenylacetaldehyde:NAD+ oxidoreductase (rxn02364_c0), EC 1.2.1.29
   H2O + NAD + Protocatechuatealdehyde <-> 2 H+ + NADH + Homoprotocatechuate  (cytosol)
   Genes: gnl_DSMZ_unitig_0_quiver_consensus_1021363_1022832 or gnl_DSMZ_unitig_0_quiver_consensus_1032980_1034398 or gnl_DSMZ_unitig_0_quiver_consensus_1567961_1566486 or gnl_DSMZ_unitig_0_quiver_consensus_2459042_2457567 or gnl_DSMZ_unitig_0_quiver_consensus_2879809_2881311 or gnl_DSMZ_unitig_0_quiver_consensus_3071914_3070475

5. p-cumic aldehyde:NAD+ oxidoreductase (rxn03550_c0), EC 1.2.1.29
   H2O + NAD + Cuminaldehyde <-> 2 H+ + NADH + p-Cumate  (cytosol)
   Genes: gnl_DSMZ_unitig_0_quiver_consensus_1021363_1022832 or gnl_DSMZ_unitig_0_quiver_consensus_1032989_1034404 or gnl_DSMZ_unitig_0_quiver_consensus_1567961_1566486 or gnl_DSMZ_unitig_0_quiver_consensus_2459018_2457528 or gnl_DSMZ_unitig_0_quiver_consensus_2879809_2881311 or gnl_DSMZ_unitig_0_quiver_consensus_3071914_3070475